Alternate Carbon Metabolism in an organism or community that the file does not name
Subsystem of prueba_sbml (anvasquezre/cobrapy_pipeline), a genome-scale metabolic model of an organism or community that the file does not name. It holds 6 reactions.
The model file names no subsystems; reactions are grouped by the subsystem or pathway that their identifiers have in BiGG, VMH, KEGG or MetaCyc, so a group may be only a fragment of its pathway.

- Butanol + NAD+ ⇌ Butanal + H+ + NADH in the cytosol. Alcohol dehydrogenase (butanol) (EC 1.1.1, 1.1.1.-), no gene assigned.
- Glycerol + NAD+ ⇌ Dihydroxyacetone + H+ + NADH in the cytosol. Glycerol dehydrogenase (EC 1.1.1.6), no gene assigned.
- Dihydroxyacetone + Phosphoenolpyruvate ⇌ Dihydroxyacetone phosphate + Pyruvate in the cytosol. Dihydroxyacetone phosphotransferase (EC 2.7.1.121), no gene assigned.
- Glycerol 3-phosphate + NAD+ ⇌ Dihydroxyacetone phosphate + H+ + NADH in the cytosol. Glycerol-3-phosphate dehydrogenase (NADH) (EC 1.1.1.94), no gene assigned.
- ATP + Glycerol → ADP + Glycerol 3-phosphate in the cytosol. Glycerol kinase (EC 2.7.1.30), no gene assigned.
- Glycerol 3-phosphate + H2O → Glycerol + Phosphate in the cytosol. Glycerol-3-phosphatase (EC 3.1.3.2, 3.1.3.21), no gene assigned.